RA7 (SystemsBioinformatics/pub-data): L-methionine biosynthesis II
Organism: Pseudomonas putida KT2440
3 reactions and 3 genes.

1. cystathionine gamma-synthase
   L-cysteine + O-phospho-L-homoserine → L-cystathionine + phosphate  (system)
   Genes: PP_0659

2. cystathionine beta-lyase;L-cystathione beta-lyase;cystathionine-beta-lyase
   L-cystathionine → 2-aminoprop-2-enoate + L-homocysteine + H+  (system)
   Genes: PP_4348

3. methionine synthase;cobalamin-independent methionine synthase;5-methyltetrahydropteroyltriglutamate:homocysteine S-methyltransferase;homocysteine methyltransferase;cobalamin-independent homocysteine transmethylase, EC 2.1.1.14
   N5-methyltetrahydropteroyl tri-L-glutamate + L-homocysteine ⇌ tetrahydropteroyl tri-L-glutamate + L-methionine  (system)
   Genes: PP_4637